Generated by homology with MetaCyc database (JunGeng/Microbiota-D3), a genome-scale metabolic model of Streptococcus thermophilus JIM 8232: subsystems with one or two reactions (part 1 of 4)

- (S)-lactate + NAD+ <=> NADH + H+ + pyruvate in the system. L-lactate dehydrogenase (EC 1.1.1.27), encoded by WP_014621369.1 or WP_014621732.1.
Subsystem: pyruvate fermentation to lactate

- beta-D-fructofuranose 6-phosphate + L-glutamine <=> D-Glucosamine phosphate + L-glutamate in the system. glutamine:fructose-6-phosphate amidotransferase;D-glucosamine-6-phosphate synthase;glutaminemdashfructose-6-phosphate transaminase;glucosamine:fructose-6-phosphate aminotransferase;L-glutaminemdashD-fructose-6-phosphate aminotransferase;glucosamine-fructose-6-phosphate aminotransferase (EC 2.6.1.16), encoded by WP_014621492.1.
- D-Glucosamine phosphate <=> alpha-D-glucosamine 1-phosphate in the system. phosphoglucosamine mutase (EC 5.4.2.10), encoded by glmM [WP_011226155.1].
Subsystem: CMP-legionaminate biosynthesis I

- D-glucose-6-phosphate <=> beta-D-fructofuranose 6-phosphate in the system. phosphohexose isomerase;phosphoglucose isomerase;glucose-6-phosphate isomerase;Glucose-6-phosphate isomerase;glucose 6-phosphate isomerase (EC 5.3.1.9), encoded by WP_014621107.1.
- beta-D-fructofuranose 6-phosphate + L-glutamine <=> D-Glucosamine phosphate + L-glutamate in the system. glutamine:fructose-6-phosphate amidotransferase;D-glucosamine-6-phosphate synthase;glutaminemdashfructose-6-phosphate transaminase;glucosamine:fructose-6-phosphate aminotransferase;L-glutaminemdashD-fructose-6-phosphate aminotransferase;glucosamine-fructose-6-phosphate aminotransferase (EC 2.6.1.16), encoded by WP_014621492.1.
Subsystem: UDP-N-acetyl-D-galactosamine biosynthesis III

- isopentenyl diphosphate <=> dimethylallyl diphosphate in the system. isopentenyl-diphosphate Delta-isomerase;isopentenyl-diphosphate delta-isomerase;isopentenyl diphosphate isomerase;isopentenyl pyrophosphate isomerase;IPP isomerase (EC 5.3.3.2), encoded by WP_011680889.1.
Subsystem: all-trans-farnesol biosynthesis

- isopentenyl diphosphate <=> dimethylallyl diphosphate in the system. isopentenyl-diphosphate Delta-isomerase;isopentenyl-diphosphate delta-isomerase;isopentenyl diphosphate isomerase;isopentenyl pyrophosphate isomerase;IPP isomerase (EC 5.3.3.2), encoded by WP_011680889.1.
Subsystem: bisabolene biosynthesis (engineered)

- isopentenyl diphosphate <=> dimethylallyl diphosphate in the system. isopentenyl-diphosphate Delta-isomerase;isopentenyl-diphosphate delta-isomerase;isopentenyl diphosphate isomerase;isopentenyl pyrophosphate isomerase;IPP isomerase (EC 5.3.3.2), encoded by WP_011680889.1.
Subsystem: methylerythritol phosphate pathway I

- isopentenyl diphosphate <=> dimethylallyl diphosphate in the system. isopentenyl-diphosphate Delta-isomerase;isopentenyl-diphosphate delta-isomerase;isopentenyl diphosphate isomerase;isopentenyl pyrophosphate isomerase;IPP isomerase (EC 5.3.3.2), encoded by WP_011680889.1.
Subsystem: methylerythritol phosphate pathway II

- isopentenyl diphosphate <=> dimethylallyl diphosphate in the system. isopentenyl-diphosphate Delta-isomerase;isopentenyl-diphosphate delta-isomerase;isopentenyl diphosphate isomerase;isopentenyl pyrophosphate isomerase;IPP isomerase (EC 5.3.3.2), encoded by WP_011680889.1.
Subsystem: mono-trans, poly-cis decaprenyl phosphate biosynthesis

- isopentenyl diphosphate <=> dimethylallyl diphosphate in the system. isopentenyl-diphosphate Delta-isomerase;isopentenyl-diphosphate delta-isomerase;isopentenyl diphosphate isomerase;isopentenyl pyrophosphate isomerase;IPP isomerase (EC 5.3.3.2), encoded by WP_011680889.1.
Subsystem: trans, trans-farnesyl diphosphate biosynthesis

- adenosine + H+ + H2O => ammonium + inosine in the system. adenosine deaminase (EC 3.5.4.4), encoded by add [WP_011225786.1].
- inosine + phosphate <=> hypoxanthine + alpha-D-ribose-1-phosphate in the system. inosine phosphorylase (EC 2.4.2.1), encoded by WP_011681179.1 or WP_014621642.1. PMID 11337031.
Subsystem: adenosine nucleotides degradation II

- IMP + NAD+ + H2O <=> NADH + H+ + XMP in the system. IMP dehydrogenase;inosine-5'-monophosphate dehydrogenase;inosine 5'-monophosphate dehydrogenase (EC 1.1.1.205), encoded by WP_011227627.1.
Subsystem: adenosine nucleotides degradation I

- IMP + NAD+ + H2O <=> NADH + H+ + XMP in the system. IMP dehydrogenase;inosine-5'-monophosphate dehydrogenase;inosine 5'-monophosphate dehydrogenase (EC 1.1.1.205), encoded by WP_011227627.1.
- phosphate + xanthosine => alpha-D-ribose-1-phosphate + xanthine in the system. xanthosine phosphorylase;purine nucleoside phosphorylase (EC 2.4.2.1), encoded by WP_011681179.1. PMID 11337031, 12180982.
Subsystem: inosine 5'-phosphate degradation

- hypoxanthine + 5-phospho-alpha-D-ribose 1-diphosphate => IMP + diphosphate in the system. hypoxanthine phosphoribosyltransferase (EC 2.4.2.8), encoded by hpt [WP_002948598.1].
- adenine + 5-phospho-alpha-D-ribose 1-diphosphate => AMP + diphosphate in the system. adenine phosphoribosyltransferase (EC 2.4.2.7), encoded by H0506_RS05615 [WP_002947203.1].
Subsystem: adenine salvage

- L-cysteine + -Cys- => L-alanine + 3-disulfanylalanine residue in the system. cysteine desulfurase;L-cysteine desulfurase (EC 2.8.1.7), encoded by H0506_RS02140 [WP_002949814.1].
Subsystem: [2Fe-2S] iron-sulfur cluster biosynthesis

- acetoacetyl-CoA + acetyl-CoA + H2O <=> (S)-3-hydroxy-3-methylglutaryl-CoA + CoA + H+ in the system. hydroxymethylglutaryl CoA synthase;hydroxymethylglutaryl-CoA synthase;hydroxymethyl glutaryl-CoA synthase (EC 2.3.3.10), encoded by H0506_RS02905 [WP_011680902.1].
Subsystem: ferrichrome A biosynthesis

- 2 acetyl-CoA <=> acetoacetyl-CoA + CoA in the system. acetyl-CoA C-acetyltransferase;acetoacetyl-CoA thiolase;acetyl-CoA acetyltransferase;acetoacetyl-CoA beta-ketothiolase (EC 2.3.1.9), encoded by WP_014621334.1.
- acetoacetyl-CoA + acetyl-CoA + H2O <=> (S)-3-hydroxy-3-methylglutaryl-CoA + CoA + H+ in the system. hydroxymethylglutaryl CoA synthase;hydroxymethylglutaryl-CoA synthase;hydroxymethyl glutaryl-CoA synthase (EC 2.3.3.10), encoded by H0506_RS02905 [WP_011680902.1].
Subsystem: ketogenesis

- 5-methyltetrahydropteroyl tri-L-glutamate + L-homocysteine <=> tetrahydropteroyl tri-L-glutamate + L-methionine in the system. cobalamin-independent homocysteine transmethylase;cobalamin-independent methionine synthase;5-methyltetrahydropteroyltriglutamate:homocysteine S-methyltransferase;homocysteine methyltransferase (EC 2.1.1.14), encoded by WP_014621436.1.
- 2-iminopropanoate + H2O => ammonium + pyruvate in the system. 2-iminopropanoate deaminase (EC 3.5.99.10), encoded by H0506_RS04060 [WP_002950526.1].
Subsystem: L-methionine biosynthesis II (plants)

- 5-methyltetrahydropteroyl tri-L-glutamate + L-homocysteine <=> tetrahydropteroyl tri-L-glutamate + L-methionine in the system. cobalamin-independent homocysteine transmethylase;cobalamin-independent methionine synthase;5-methyltetrahydropteroyltriglutamate:homocysteine S-methyltransferase;homocysteine methyltransferase (EC 2.1.1.14), encoded by WP_014621436.1.
Subsystem: L-methionine biosynthesis III

- 5-methyltetrahydropteroyl tri-L-glutamate + L-homocysteine <=> tetrahydropteroyl tri-L-glutamate + L-methionine in the system. cobalamin-independent homocysteine transmethylase;cobalamin-independent methionine synthase;5-methyltetrahydropteroyltriglutamate:homocysteine S-methyltransferase;homocysteine methyltransferase (EC 2.1.1.14), encoded by WP_014621436.1.
- ATP + L-methionine + H2O => diphosphate + phosphate + S-Adenosyl-L-methionine in the system. methionine adenosyltransferase;S-adenosylmethionine synthetase;S-adenosylmethionine synthase (EC 2.5.1.6), encoded by WP_014621682.1.
Subsystem: S-adenosyl-L-methionine cycle II

- 4-(beta-D-ribofuranosyl)-N-succinylaminobenzene 5'-phosphate => 4-(beta-D-ribofuranosyl)aminobenzene-5'-phosphate + fumarate in the system. 4-(beta-D-ribofuranosyl)-N-succinylaminobenzene 5'-phosphate lyase, encoded by purB [WP_002948159.1].
Subsystem: tetrahydromethanopterin biosynthesis

- coproporphyrinogen III + 2 S-Adenosyl-L-methionine => 2 CO2 + 2 5'-deoxyadenosine + 2 L-methionine + protoporphyrinogen IX in the system. coproporphyrinogen dehydrogenase;coproporphyrinogen III dehydrogenase (EC 1.3.98.3), encoded by WP_014608434.1.
Subsystem: 3,8-divinyl-chlorophyllide a biosynthesis II (anaerobic)

- coproporphyrinogen III + 2 S-Adenosyl-L-methionine => 2 CO2 + 2 5'-deoxyadenosine + 2 L-methionine + protoporphyrinogen IX in the system. coproporphyrinogen dehydrogenase;coproporphyrinogen III dehydrogenase (EC 1.3.98.3), encoded by WP_014608434.1.
- ferroheme b + 2 H+ <=> Fe2+ + protoporphyrin IX in the system. protoporphyrin ferrochelatase;deferrochelatase (EC 4.99.1.1), encoded by WP_014608310.1.
Subsystem: heme b biosynthesis II (anaerobic)

- (7,8-dihydropterin-6-yl)methyl diphosphate + 4-aminobenzoate => 7,8-dihydropteroate + diphosphate in the system. (2-amino-4-hydroxy-7,8-dihydropteridin-6-yl)methyl-diphosphate:4-aminobenzoate 2-amino-4-hydroxydihydropteridine-6-methenyltransferase;dihydropteroate synthase (EC 2.5.1.15), encoded by folP [WP_002953386.1].
- 7,8-dihydropteroate + ATP + L-glutamate => ADP + 7,8-dihydrofolate monoglutamate + H+ + phosphate in the system. dihydrofolate synthetase;folylpolyglutamate synthase (EC 6.3.2.12), encoded by WP_014621855.1.
Subsystem: tetrahydrofolate biosynthesis

- 6-(hydroxymethyl)-7,8-dihydropterin + ATP => AMP + (7,8-dihydropterin-6-yl)methyl diphosphate + H+ in the system. 2-amino-4-hydroxy-6-hydroxymethyldihydropteridine pyrophosphokinase;ATP:2-amino-4-hydroxy-6-hydroxymethyl-7,8-dihydropteridine 6-diphosphotransferase;2-amino-4-hydroxy-6-hydroxymethyldihydropteridine diphosphokinase;6-hydroxymethyl-7,8-dihydropterin pyrophosphokinase (EC 2.7.6.3), encoded by WP_011681480.1.
- GTP + H2O => 7,8-dihydroneopterin 3'-triphosphate + formate + H+ in the system. GTP cyclohydrolase;GTP cyclohydrolase I (EC 3.5.4.16), encoded by WP_014621853.1.
Subsystem: 6-hydroxymethyl-dihydropterin diphosphate biosynthesis I

- 6-(hydroxymethyl)-7,8-dihydropterin + ATP => AMP + (7,8-dihydropterin-6-yl)methyl diphosphate + H+ in the system. 2-amino-4-hydroxy-6-hydroxymethyldihydropteridine pyrophosphokinase;ATP:2-amino-4-hydroxy-6-hydroxymethyl-7,8-dihydropteridine 6-diphosphotransferase;2-amino-4-hydroxy-6-hydroxymethyldihydropteridine diphosphokinase;6-hydroxymethyl-7,8-dihydropterin pyrophosphokinase (EC 2.7.6.3), encoded by WP_011681480.1.
Subsystem: 6-hydroxymethyl-dihydropterin diphosphate biosynthesis II (Methanocaldococcus)

- 6-(hydroxymethyl)-7,8-dihydropterin + ATP => AMP + (7,8-dihydropterin-6-yl)methyl diphosphate + H+ in the system. 2-amino-4-hydroxy-6-hydroxymethyldihydropteridine pyrophosphokinase;ATP:2-amino-4-hydroxy-6-hydroxymethyl-7,8-dihydropteridine 6-diphosphotransferase;2-amino-4-hydroxy-6-hydroxymethyldihydropteridine diphosphokinase;6-hydroxymethyl-7,8-dihydropterin pyrophosphokinase (EC 2.7.6.3), encoded by WP_011681480.1.
Subsystem: 6-hydroxymethyl-dihydropterin diphosphate biosynthesis III (Chlamydia)

- 6-(hydroxymethyl)-7,8-dihydropterin + ATP => AMP + (7,8-dihydropterin-6-yl)methyl diphosphate + H+ in the system. 2-amino-4-hydroxy-6-hydroxymethyldihydropteridine pyrophosphokinase;ATP:2-amino-4-hydroxy-6-hydroxymethyl-7,8-dihydropteridine 6-diphosphotransferase;2-amino-4-hydroxy-6-hydroxymethyldihydropteridine diphosphokinase;6-hydroxymethyl-7,8-dihydropterin pyrophosphokinase (EC 2.7.6.3), encoded by WP_011681480.1.
- GTP + H2O => 7,8-dihydroneopterin 3'-triphosphate + formate + H+ in the system. GTP cyclohydrolase;GTP cyclohydrolase I (EC 3.5.4.16), encoded by WP_014621853.1.
Subsystem: 6-hydroxymethyl-dihydropterin diphosphate biosynthesis IV (Plasmodium)

- 6-(hydroxymethyl)-7,8-dihydropterin + ATP => AMP + (7,8-dihydropterin-6-yl)methyl diphosphate + H+ in the system. 2-amino-4-hydroxy-6-hydroxymethyldihydropteridine pyrophosphokinase;ATP:2-amino-4-hydroxy-6-hydroxymethyl-7,8-dihydropteridine 6-diphosphotransferase;2-amino-4-hydroxy-6-hydroxymethyldihydropteridine diphosphokinase;6-hydroxymethyl-7,8-dihydropterin pyrophosphokinase (EC 2.7.6.3), encoded by WP_011681480.1.
Subsystem: 6-hydroxymethyl-dihydropterin diphosphate biosynthesis V (Pyrococcus)

- guanosine + phosphate <=> guanine + alpha-D-ribose-1-phosphate in the system. guanosine phosphorylase (EC 2.4.2.15, 2.4.2.1), encoded by WP_011681179.1 or WP_014621642.1.
- guanine + 5-phospho-alpha-D-ribose 1-diphosphate => GMP + diphosphate in the system. guanine phosphoribosyltransferase (EC 2.4.2.8), encoded by hpt [WP_002948598.1].
Subsystem: guanine and guanosine salvage

- guanine + 5-phospho-alpha-D-ribose 1-diphosphate => GMP + diphosphate in the system. guanine phosphoribosyltransferase (EC 2.4.2.8), encoded by hpt [WP_002948598.1].
Subsystem: guanine and guanosine salvage II

- 4-(methylsulfanyl)-2-oxobutanoate + L-glutamine <=> 2-oxoglutaramate + L-methionine in the system. 2-oxo-4-methylthiobutanoate-glutamine aminotransferase;2-oxo-4-methylthiobutanoate aminotransferase, encoded by WP_014621227.1.
- 2-oxoglutaramate + H2O => 2-oxoglutarate + ammonium in the system. 2-oxoglutaramate amidase;2-oxoglutaramate omega-amidase;2-ketoglutaramate amidase (EC 3.5.1.111), encoded by WP_011680824.1. PMID 21288482.
Subsystem: S-methyl-5-thio-alpha-D-ribose 1-phosphate degradation I

- GTP + H2O => 7,8-dihydroneopterin 3'-triphosphate + formate + H+ in the system. GTP cyclohydrolase;GTP cyclohydrolase I (EC 3.5.4.16), encoded by WP_014621853.1.
Subsystem: drosopterin and aurodrosopterin biosynthesis

- GTP + H2O => 7,8-dihydroneopterin 3'-triphosphate + formate + H+ in the system. GTP cyclohydrolase;GTP cyclohydrolase I (EC 3.5.4.16), encoded by WP_014621853.1.
Subsystem: erythro-tetrahydrobiopterin biosynthesis I

- GTP + H2O => 7,8-dihydroneopterin 3'-triphosphate + formate + H+ in the system. GTP cyclohydrolase;GTP cyclohydrolase I (EC 3.5.4.16), encoded by WP_014621853.1.
Subsystem: erythro-tetrahydrobiopterin biosynthesis II

- GTP + H2O => 7,8-dihydroneopterin 3'-triphosphate + formate + H+ in the system. GTP cyclohydrolase;GTP cyclohydrolase I (EC 3.5.4.16), encoded by WP_014621853.1.
Subsystem: tetrahydromonapterin biosynthesis

- GTP + H2O => 7,8-dihydroneopterin 3'-triphosphate + formate + H+ in the system. GTP cyclohydrolase;GTP cyclohydrolase I (EC 3.5.4.16), encoded by WP_014621853.1.
Subsystem: threo-tetrahydrobiopterin biosynthesis

- an oxidized electron carrier + glycine + GTP + (-)CH2H4folate + H2O + a tRNA uridine34 => DIHYDROFOLATE-GLU-N + A(H2) + GDP + 2 H+ + phosphate + 5-carbo-me-ami-me-ur-34-tRNALeu in the system. 5-carboxymethylaminomethyluridineuridine-[tRNA] synthase;5-carboxymethylaminomethyluridine-tRNA synthase, encoded by WP_002946554.1.
- L-cysteine + -Cys- => L-alanine + C15812 in the system. cysteine desulfurase;L-cysteine:[protein cysteine] sulfurtransferase, encoded by H0506_RS02140 [WP_002949814.1] or WP_014608554.1.
Subsystem: tRNA-uridine 2-thiolation (yeast mitochondria)

- (R)-S-lactoylglutathione + H2O => (R)-lactate + glutathione + H+ in the system. S-lactoylglutathione hydrolase;glyoxalase II (cytoplasmic);hydroxyacylglutathione hydrolase (EC 3.1.2.6), encoded by WP_011681057.1.
Subsystem: methylglyoxal degradation I

- L-serine + H4PteGlun <=> glycine + (-)CH2H4folate + H2O in the system. serine hydroxymethyltransferase;5,10-methylenetetrahydrofolate:glycine hydroxymethyltransferase (EC 2.1.2.1), encoded by WP_014621426.1 or WP_014621428.1.
- ATP + formate + H4PteGlun <=> ADP + FORMYL-THF-GLU-N + phosphate in the system. formate--tetrahydrofolate ligase;formate:tetrahydrofolate ligase;formyltetrahydrofolate synthetase;formate:tetrahydropteroylpolyglutamate ligase;formate-tetrahydrofolate ligase (EC 6.3.4.3), encoded by WP_014621438.1.
Subsystem: folate polyglutamylation

- L-serine + H4PteGlun <=> glycine + (-)CH2H4folate + H2O in the system. serine hydroxymethyltransferase;5,10-methylenetetrahydrofolate:glycine hydroxymethyltransferase (EC 2.1.2.1), encoded by WP_014621426.1 or WP_014621428.1.
- 2-iminopropanoate + H2O => ammonium + pyruvate in the system. 2-iminopropanoate deaminase (EC 3.5.99.10), encoded by H0506_RS04060 [WP_002950526.1].
Subsystem: glycine betaine degradation I

- L-serine + H4PteGlun <=> glycine + (-)CH2H4folate + H2O in the system. serine hydroxymethyltransferase;5,10-methylenetetrahydrofolate:glycine hydroxymethyltransferase (EC 2.1.2.1), encoded by WP_014621426.1 or WP_014621428.1.
Subsystem: glycine betaine degradation II (mammalian)

- L-serine + H4PteGlun <=> glycine + (-)CH2H4folate + H2O in the system. serine hydroxymethyltransferase;5,10-methylenetetrahydrofolate:glycine hydroxymethyltransferase (EC 2.1.2.1), encoded by WP_014621426.1 or WP_014621428.1.
Subsystem: glycine biosynthesis I

- L-serine + H4PteGlun <=> glycine + (-)CH2H4folate + H2O in the system. serine hydroxymethyltransferase;5,10-methylenetetrahydrofolate:glycine hydroxymethyltransferase (EC 2.1.2.1), encoded by WP_014621426.1 or WP_014621428.1.
Subsystem: photorespiration

- glycerone phosphate + NADH-P-OR-NOP + H+ => sn-glycerol 3-phosphate + NAD(P)+ in the system. glycerol-3-phosphate dehydrogenase (EC 1.1.1.94), encoded by H0506_RS08365 [WP_011226601.1].
- CTP + 1-acyl-2-hexadecenoyl-sn-glycero-3-phosphate + H+ => CDP-DAG + diphosphate in the system. phosphatidate cytidylyltransferase;CTP:phosphatidate cytidyltransferase;CDP-diacylglycerol synthase (EC 2.7.7.41), encoded by WP_014607913.1.
Subsystem: CDP-diacylglycerol biosynthesis I

- glycerone phosphate + NADH-P-OR-NOP + H+ => sn-glycerol 3-phosphate + NAD(P)+ in the system. glycerol-3-phosphate dehydrogenase (EC 1.1.1.94), encoded by H0506_RS08365 [WP_011226601.1].
- alpha-D-glucopyranose 1-phosphate <=> D-glucose-6-phosphate in the system. phosphoglucomutase;alpha-phosphoglucomutase (EC 5.4.2.2), encoded by WP_011681046.1.
Subsystem: glucosylglycerol biosynthesis

- L-glutamate + NADP+ + H2O <=> 2-oxoglutarate + ammonium + NADPH + H+ in the system. glutamate dehydrogenase 1 (NADP-dependent);glutamate dehydrogenase 2 (NADP-dependent);glutamate dehydrogenase (NADP-dependent);L-glutamate:NADP+ oxidoreductase (deaminating) (EC 1.4.1.4), encoded by gdhA [WP_011680803.1].
Subsystem: L-glutamate biosynthesis III

- L-glutamate + NADP+ + H2O <=> 2-oxoglutarate + ammonium + NADPH + H+ in the system. glutamate dehydrogenase 1 (NADP-dependent);glutamate dehydrogenase 2 (NADP-dependent);glutamate dehydrogenase (NADP-dependent);L-glutamate:NADP+ oxidoreductase (deaminating) (EC 1.4.1.4), encoded by gdhA [WP_011680803.1].
Subsystem: nitrate reduction V (assimilatory)

- L-glutamate + NADP+ + H2O <=> 2-oxoglutarate + ammonium + NADPH + H+ in the system. glutamate dehydrogenase 1 (NADP-dependent);glutamate dehydrogenase 2 (NADP-dependent);glutamate dehydrogenase (NADP-dependent);L-glutamate:NADP+ oxidoreductase (deaminating) (EC 1.4.1.4), encoded by gdhA [WP_011680803.1].
Subsystem: nitrate reduction VI (assimilatory)

- ATP + L-cysteine + L-glutamate => ADP + gamma-L-glutamyl-L-cysteine + H+ + phosphate in the system. gamma-glutamylcysteine synthetase;glutamatemdashcysteine ligase;glutamate-cysteine ligase;glutamate--cysteine ligase (EC 6.3.2.2), encoded by WP_014621788.1.
Subsystem: ergothioneine biosynthesis I (bacteria)

- ATP + L-cysteine + L-glutamate => ADP + gamma-L-glutamyl-L-cysteine + H+ + phosphate in the system. gamma-glutamylcysteine synthetase;glutamatemdashcysteine ligase;glutamate-cysteine ligase;glutamate--cysteine ligase (EC 6.3.2.2), encoded by WP_014621788.1.
Subsystem: glutathione biosynthesis

- ATP + L-cysteine + L-glutamate => ADP + gamma-L-glutamyl-L-cysteine + H+ + phosphate in the system. gamma-glutamylcysteine synthetase;glutamatemdashcysteine ligase;glutamate-cysteine ligase;glutamate--cysteine ligase (EC 6.3.2.2), encoded by WP_014621788.1.
Subsystem: homoglutathione biosynthesis

- NADPH + glutathione disulfide + H+ => 2 glutathione + NADP+ in the system. glutathione reductase (EC 1.8.1.7), encoded by WP_014621191.1.
Subsystem: glutathione-peroxide redox reactions

- alpha-D-glucosamine 6-phosphate + H2O <=> ammonium + beta-D-fructofuranose 6-phosphate in the system. glucosamine 6-phosphate isomerase;glucosamine-6-phosphate deaminase (EC 3.5.99.6), encoded by WP_041829023.1.
- N-Acetyl-D-glucosamine 6-phosphate + H2O => acetate + D-Glucosamine phosphate in the system. N-acetylglucosamine-6-phosphate deacetylase (EC 3.5.1.25), encoded by WP_014608066.1.
Subsystem: N-acetylglucosamine degradation I

- alpha-D-glucosamine 6-phosphate + H2O <=> ammonium + beta-D-fructofuranose 6-phosphate in the system. glucosamine 6-phosphate isomerase;glucosamine-6-phosphate deaminase (EC 3.5.99.6), encoded by WP_041829023.1.
Subsystem: chitin degradation I (archaea)

- alpha-D-glucosamine 6-phosphate + H2O <=> ammonium + beta-D-fructofuranose 6-phosphate in the system. glucosamine 6-phosphate isomerase;glucosamine-6-phosphate deaminase (EC 3.5.99.6), encoded by WP_041829023.1.
- N-Acetyl-D-glucosamine 6-phosphate + H2O => acetate + D-Glucosamine phosphate in the system. N-acetylglucosamine-6-phosphate deacetylase (EC 3.5.1.25), encoded by WP_014608066.1.
Subsystem: chitin derivatives degradation

- ATP + D-Glucose => ADP + D-glucose-6-phosphate + H+ in the system. glucokinase;alpha-D-glucopyranose 6-kinase;ATP:D-glucose 6-phosphotransferase;hexokinase (EC 2.7.1.1, 2.7.1.2), encoded by H0506_RS03635 [WP_011225772.1].
- alpha-D-glucopyranose 1-phosphate <=> D-glucose-6-phosphate in the system. phosphoglucomutase;alpha-phosphoglucomutase (EC 5.4.2.2), encoded by WP_011681046.1.
Subsystem: GDP-glucose biosynthesis

- ATP + D-Glucose => ADP + D-glucose-6-phosphate + H+ in the system. glucokinase;alpha-D-glucopyranose 6-kinase;ATP:D-glucose 6-phosphotransferase;hexokinase (EC 2.7.1.1, 2.7.1.2), encoded by H0506_RS03635 [WP_011225772.1].
- alpha-D-glucopyranose 1-phosphate <=> D-glucose-6-phosphate in the system. phosphoglucomutase;alpha-phosphoglucomutase (EC 5.4.2.2), encoded by WP_011681046.1.
Subsystem: glucose and glucose-1-phosphate degradation

- ATP + D-Glucose => ADP + D-glucose-6-phosphate + H+ in the system. glucokinase;alpha-D-glucopyranose 6-kinase;ATP:D-glucose 6-phosphotransferase;hexokinase (EC 2.7.1.1, 2.7.1.2), encoded by H0506_RS03635 [WP_011225772.1].
Subsystem: trehalose degradation I (low osmolarity)

- ATP + D-Glucose => ADP + D-glucose-6-phosphate + H+ in the system. glucokinase;alpha-D-glucopyranose 6-kinase;ATP:D-glucose 6-phosphotransferase;hexokinase (EC 2.7.1.1, 2.7.1.2), encoded by H0506_RS03635 [WP_011225772.1].
Subsystem: trehalose degradation II (cytosolic)

- ATP + D-Glucose => ADP + D-glucose-6-phosphate + H+ in the system. glucokinase;alpha-D-glucopyranose 6-kinase;ATP:D-glucose 6-phosphotransferase;hexokinase (EC 2.7.1.1, 2.7.1.2), encoded by H0506_RS03635 [WP_011225772.1].
Subsystem: trehalose degradation IV

- ATP + D-Glucose => ADP + D-glucose-6-phosphate + H+ in the system. glucokinase;alpha-D-glucopyranose 6-kinase;ATP:D-glucose 6-phosphotransferase;hexokinase (EC 2.7.1.1, 2.7.1.2), encoded by H0506_RS03635 [WP_011225772.1].
- alpha-D-glucopyranose 1-phosphate <=> D-glucose-6-phosphate in the system. phosphoglucomutase;alpha-phosphoglucomutase (EC 5.4.2.2), encoded by WP_011681046.1.
Subsystem: trehalose degradation V

- alpha-D-glucopyranose 1-phosphate + H+ + UTP <=> UDP-alpha-D-glucose + diphosphate in the system. UTP-glucose-1-phosphate uridylyltransferase;UTP--glucose-1-phosphate uridylyltransferase;UDP-glucose pyrophosphorylase;UTPmdashglucose-1-phosphate uridylyltransferase;UTP:glucose-1-phosphate uridylyltransferase;UDP-galactose/glucose pyrophosphorylase;UDP-D-glucose pyrophosphorylase (EC 2.7.7.64, 2.7.7.9), encoded by WP_014621993.1. PMID 16829585.
- alpha-D-glucopyranose 1-phosphate <=> D-glucose-6-phosphate in the system. phosphoglucomutase;alpha-phosphoglucomutase (EC 5.4.2.2), encoded by WP_011681046.1.
Subsystem: UDP-alpha-D-glucose biosynthesis I

- di-trans,octa-cis-undecaprenyl phosphate + UDP-N-acetyl-alpha-D-glucosamine => N-acetyl-alpha-D-glucosaminyldiphospho-ditrans,octacis-undecaprenol + UMP in the system. undecaprenyl-phosphate N-acetylglucosaminyl 1-phosphate transferase;UDP-N-acetylglucosaminemdashundecaprenyl-phosphate N-acetylglucosaminephosphotransferase (EC 2.7.8.33), encoded by WP_014621088.1.
Subsystem: Escherichia coli serotype O86 O-antigen biosynthesis

- di-trans,octa-cis-undecaprenyl phosphate + UDP-N-acetyl-alpha-D-glucosamine => N-acetyl-alpha-D-glucosaminyldiphospho-ditrans,octacis-undecaprenol + UMP in the system. undecaprenyl-phosphate N-acetylglucosaminyl 1-phosphate transferase;UDP-N-acetylglucosaminemdashundecaprenyl-phosphate N-acetylglucosaminephosphotransferase (EC 2.7.8.33), encoded by WP_014621088.1.
Subsystem: Escherichia coli serotype O9a O-antigen biosynthesis

- di-trans,octa-cis-undecaprenyl phosphate + UDP-N-acetyl-alpha-D-glucosamine => N-acetyl-alpha-D-glucosaminyldiphospho-ditrans,octacis-undecaprenol + UMP in the system. undecaprenyl-phosphate N-acetylglucosaminyl 1-phosphate transferase;UDP-N-acetylglucosaminemdashundecaprenyl-phosphate N-acetylglucosaminephosphotransferase (EC 2.7.8.33), encoded by WP_014621088.1.
Subsystem: beta-D-galactosaminyl-(1rarr3)-N-acetyl-alpha-D-galactosamine biosynthesis

- di-trans,octa-cis-undecaprenyl phosphate + UDP-N-acetyl-alpha-D-glucosamine => N-acetyl-alpha-D-glucosaminyldiphospho-ditrans,octacis-undecaprenol + UMP in the system. undecaprenyl-phosphate N-acetylglucosaminyl 1-phosphate transferase;UDP-N-acetylglucosaminemdashundecaprenyl-phosphate N-acetylglucosaminephosphotransferase (EC 2.7.8.33), encoded by WP_014621088.1.
Subsystem: enterobacterial common antigen biosynthesis

- di-trans,octa-cis-undecaprenyl phosphate + UDP-N-acetyl-alpha-D-glucosamine => N-acetyl-alpha-D-glucosaminyldiphospho-ditrans,octacis-undecaprenol + UMP in the system. undecaprenyl-phosphate N-acetylglucosaminyl 1-phosphate transferase;UDP-N-acetylglucosaminemdashundecaprenyl-phosphate N-acetylglucosaminephosphotransferase (EC 2.7.8.33), encoded by WP_014621088.1.
Subsystem: poly(3-O-beta-D-glucopyranosyl-N-acetylgalactosamine 1-phosphate) wall teichoic acid biosynthesis

- ATP + (R)-glycerate => 2-phospho-D-glycerate + ADP + H+ in the system. glycerate 2-kinase (EC 2.7.1.165), encoded by WP_041829027.1.
Subsystem: 2-O-alpha-mannosyl-D-glycerate degradation

- ATP + (R)-glycerate => 2-phospho-D-glycerate + ADP + H+ in the system. glycerate 2-kinase (EC 2.7.1.165), encoded by WP_041829027.1.
Subsystem: D-galactarate degradation I

- ATP + (R)-glycerate => 2-phospho-D-glycerate + ADP + H+ in the system. glycerate 2-kinase (EC 2.7.1.165), encoded by WP_041829027.1.
Subsystem: D-glucarate degradation I

- ATP + (R)-glycerate => 2-phospho-D-glycerate + ADP + H+ in the system. glycerate 2-kinase (EC 2.7.1.165), encoded by WP_041829027.1.
Subsystem: glycolate and glyoxylate degradation I

- 5-10-METHENYL-THF-GLU-N + H2O <=> FORMYL-THF-GLU-N + H+ in the system. methenyl tetrahydrofolate cyclohydrolase;methenyltetrahydrofolate cyclohydrolase;5,10-methenyltetrahydrofolate 5-hydrolase (decyclizing);5,10-methenyl-tetrahydropteroyl-[gamma-Glu] 5-hydrolase (decyclizing) (EC 3.5.4.9), encoded by WP_014621350.1.
- N1-(5-phospho-beta-D-ribosyl)glycinamide + FORMYL-THF-GLU-N <=> N2-formyl-N1-(5-phospho-beta-D-ribosyl)glycinamide + H+ + H4PteGlun in the system. phosphoribosylglycinamide formyltransferase (EC 2.1.2.2), encoded by purN [WP_011225263.1].
Subsystem: tetrahydrofolate salvage from 5,10-methenyltetrahydrofolate

- UDP-alpha-D-galactose <=> UDP-alpha-D-galactofuranose in the system. UDP-galactopyranose mutase (EC 5.4.99.9), encoded by WP_014621628.1.
Subsystem: O-antigen building blocks biosynthesis (E. coli)

- UDP-alpha-D-galactose <=> UDP-alpha-D-galactofuranose in the system. UDP-galactopyranose mutase (EC 5.4.99.9), encoded by WP_014621628.1.
Subsystem: UDP-alpha-D-galactofuranose biosynthesis

- UDP-alpha-D-glucose <=> UDP-alpha-D-galactose in the system. UDP-glucose 4-epimerase;UDP-galactose 4-epimerase;UDP-D-glucose/UDP-D-galactose 4-epimerase;UDP-glucose-4-epimerase (EC 5.1.3.2), encoded by WP_011681394.1 or WP_014621668.1.
- UDP-alpha-D-galactose <=> UDP-alpha-D-galactofuranose in the system. UDP-galactopyranose mutase (EC 5.4.99.9), encoded by WP_014621628.1.
Subsystem: mycolyl-arabinogalactan-peptidoglycan complex biosynthesis

- UDP-alpha-D-glucose <=> UDP-alpha-D-galactose in the system. UDP-glucose 4-epimerase;UDP-galactose 4-epimerase;UDP-D-glucose/UDP-D-galactose 4-epimerase;UDP-glucose-4-epimerase (EC 5.1.3.2), encoded by WP_011681394.1 or WP_014621668.1.
- UDP-alpha-D-galactose <=> UDP-alpha-D-galactofuranose in the system. UDP-galactopyranose mutase (EC 5.4.99.9), encoded by WP_014621628.1.
Subsystem: superpathway of UDP-glucose-derived O-antigen building blocks biosynthesis

- guanosine + phosphate <=> guanine + alpha-D-ribose-1-phosphate in the system. guanosine phosphorylase (EC 2.4.2.15, 2.4.2.1), encoded by WP_011681179.1 or WP_014621642.1.
Subsystem: guanosine nucleotides degradation III

- alpha-D-galactopyranose + ATP <=> ADP + alpha-D-galactose 1-phosphate + H+ in the system. galactokinase (EC 2.7.1.6), encoded by WP_014621783.1.
- UDP-alpha-D-glucose <=> UDP-alpha-D-galactose in the system. UDP-glucose 4-epimerase;UDP-galactose 4-epimerase;UDP-D-glucose/UDP-D-galactose 4-epimerase;UDP-glucose-4-epimerase (EC 5.1.3.2), encoded by WP_011681394.1 or WP_014621668.1.
Subsystem: D-galactose detoxification

- 2-iminopropanoate + H2O => ammonium + pyruvate in the system. 2-iminopropanoate deaminase (EC 3.5.99.10), encoded by H0506_RS04060 [WP_002950526.1].
Subsystem: D-serine degradation

- 2-iminopropanoate + H2O => ammonium + pyruvate in the system. 2-iminopropanoate deaminase (EC 3.5.99.10), encoded by H0506_RS04060 [WP_002950526.1].
Subsystem: L-cysteine degradation II

- 2-iminopropanoate + H2O => ammonium + pyruvate in the system. 2-iminopropanoate deaminase (EC 3.5.99.10), encoded by H0506_RS04060 [WP_002950526.1].
Subsystem: L-serine degradation

- 2-iminopropanoate + H2O => ammonium + pyruvate in the system. 2-iminopropanoate deaminase (EC 3.5.99.10), encoded by H0506_RS04060 [WP_002950526.1].
Subsystem: L-tryptophan degradation II (via pyruvate)

- 2-iminopropanoate + H2O => ammonium + pyruvate in the system. 2-iminopropanoate deaminase (EC 3.5.99.10), encoded by H0506_RS04060 [WP_002950526.1].
Subsystem: felinine and 3-methyl-3-sulfanylbutan-1-ol biosynthesis

- 2-iminopropanoate + H2O => ammonium + pyruvate in the system. 2-iminopropanoate deaminase (EC 3.5.99.10), encoded by H0506_RS04060 [WP_002950526.1].
- CPD-6262 + H2O => glycine + S-Substituted-L-Cysteines in the system. [Cys-Gly]-S-conjugate dipeptidase;cysteinylglycine-(S) conjugate dipeptidase, encoded by H0506_RS04790 [WP_011225973.1].
Subsystem: glutathione-mediated detoxification I

- 2-iminobutanoate + H+ + H2O => 2-oxobutanoate + ammonium in the system. 2-iminobutanoate deaminase (EC 3.5.99.10), encoded by H0506_RS04060 [WP_002950526.1].
- L-homocysteine + L-serine <=> L-cystathionine + H2O in the system. cystathionine beta-synthase (EC 4.2.1.22), encoded by H0506_RS04155 [WP_011225850.1].
Subsystem: L-cysteine biosynthesis III (from L-homocysteine)

- 2-iminobutanoate + H+ + H2O => 2-oxobutanoate + ammonium in the system. 2-iminobutanoate deaminase (EC 3.5.99.10), encoded by H0506_RS04060 [WP_002950526.1].
Subsystem: L-methionine degradation II

- 2-iminobutanoate + H+ + H2O => 2-oxobutanoate + ammonium in the system. 2-iminobutanoate deaminase (EC 3.5.99.10), encoded by H0506_RS04060 [WP_002950526.1].
Subsystem: L-threonine degradation I

- 2-iminobutanoate + H+ + H2O => 2-oxobutanoate + ammonium in the system. 2-iminobutanoate deaminase (EC 3.5.99.10), encoded by H0506_RS04060 [WP_002950526.1].
Subsystem: hypoglycin biosynthesis

- ATP + beta-D-fructofuranose => ADP + beta-D-fructofuranose 6-phosphate + H+ in the system. fructokinase;ATP:D-fructose 6-phosphotransferase;manno(fructo)kinase (EC 2.7.1.4), encoded by WP_014621951.1.
Subsystem: D-sorbitol degradation I

- ATP + beta-D-fructofuranose => ADP + beta-D-fructofuranose 6-phosphate + H+ in the system. fructokinase;ATP:D-fructose 6-phosphotransferase;manno(fructo)kinase (EC 2.7.1.4), encoded by WP_014621951.1.
Subsystem: mannitol cycle

- ATP + beta-D-fructofuranose => ADP + beta-D-fructofuranose 6-phosphate + H+ in the system. fructokinase;ATP:D-fructose 6-phosphotransferase;manno(fructo)kinase (EC 2.7.1.4), encoded by WP_014621951.1.
Subsystem: sucrose degradation VII (sucrose 3-dehydrogenase)

- isopentenyl diphosphate + (2E,6E)-farnesyl diphosphate => geranylgeranyl diphosphate + diphosphate in the system. geranylgeranyl pyrophosphate synthase;geranylgeranyl diohosphate synthase;geranylgeranyl diphosphate synthase;omega,E,E,E-geranyl-geranyl diphosphate synthase;farnesyltranstransferase;fusicoccadiene synthase (EC 2.5.1.29), encoded by WP_011681253.1.
Subsystem: brassicicene C biosynthesis

- isopentenyl diphosphate + (2E,6E)-farnesyl diphosphate => geranylgeranyl diphosphate + diphosphate in the system. geranylgeranyl pyrophosphate synthase;geranylgeranyl diohosphate synthase;geranylgeranyl diphosphate synthase;omega,E,E,E-geranyl-geranyl diphosphate synthase;farnesyltranstransferase;fusicoccadiene synthase (EC 2.5.1.29), encoded by WP_011681253.1.
Subsystem: fusicoccin A biosynthesis